AGORA2 Escherichia coli KTE218: Propanoate metabolism
Organism: Escherichia coli KTE218
16 reactions and 32 genes.

reaction | equation | compartment | EC | gene rule | PMID
2HBO: 2-Hydroxybutyrate:NAD+ Oxidoreductase | 2-Hydroxybutyrate + NAD+ <=> 2-Oxobutanoate + H+ + NADH | cytosol | 1.1.1.27 | A17A_RS20540 or A17A_RS01395 | -
OBTFL: 2-Oxobutanoate formate lyase | 2-Oxobutanoate + CoA => Formate + Propanoyl-CoA | cytosol | 2.3.1.54 | (A17A_RS15210 or A17A_RS03800 or A17A_RS21850) or A17A_RS03800 | -
MCITS: 2-Methylcitrate Synthase | H2O + Oxaloacetate + Propanoyl-CoA => 2-methylcitrate(3-) + CoA + H+ | cytosol | 2.3.3.5 | (WP_001285915.1 or A17A_RS17210) or A17A_RS21560 | -
MCITD: 2-methylcitrate dehydratase | 2-methylcitrate(3-) => (Z)-but-2-ene-1,2,3-tricarboxylate + H2O | cytosol | 4.2.1.79 | A17A_RS17205 or WP_001275885.1 | -
MICITD: 2-methylisocitrate dehydratase | (Z)-but-2-ene-1,2,3-tricarboxylate + H2O => (2S,3R)-3-hydroxybutane-1,2,3-tricarboxylate | cytosol | 4.2.1.99 | - | -
MCITL2: methylisocitrate lyase | (2S,3R)-3-hydroxybutane-1,2,3-tricarboxylate <=> Pyruvate + Succinate | cytosol | 4.1.3.30 | WP_000052186.1 or A17A_RS17215 | -
MALCOAPYRCT: Malonyl CoA pyruvate carboxytransferase | Malonyl-CoA + Pyruvate <=> Acetyl-CoA + Oxaloacetate | cytosol | - | A17A_RS19845 | -
PYRCT: S 2 Methyl 3 oxopropanoyl CoA pyruvate carboxyltransferase | (S)-methylmalonyl-CoA(5-) + Pyruvate <=> Oxaloacetate + Propanoyl-CoA | cytosol | - | A17A_RS19845 | -
PPCOACAT: Propanoyl-CoA:acetyl-CoA C-acyltransferase | choloyl-CoA(4-) + Propanoyl-CoA <=> 3alpha,7alpha,12alpha-trihydroxy-24-oxo-5beta-cholestan-26-oyl-CoA(4-) + CoA | cytosol | - | A17A_RS17185 or WP_001298545.1 | -
PTA2: Phosphate acetyltransferase | phosphate + Propanoyl-CoA => CoA + Propanoyl phosphate | cytosol | 2.3.1.8 | WP_000584522.1 or A17A_RS07975 or WP_000086709.1 | -
PPAKr: Propionate kinase | ADP + Propanoyl phosphate <=> ATP + Propionate | cytosol | 2.7.2.1 | (WP_000095707.1 or A17A_RS07980 or A17A_RS03795) or (A17A_RS03795 or WP_001298325.1) or (WP_001298325.1 or A17A_RS03795) | -
ACCOAL: Acetate Coenzyme A Ligase (ADP-Forming) | ATP + CoA + Propionate => ADP + phosphate + Propanoyl-CoA | cytosol | 6.2.1.13 | (A17A_RS17200 or WP_000010237.1) and (WP_000078223.1 or A17A_RS21170) | -
ACS2: Acetyl Coenzyme A Synthase (Propionate) | ATP + CoA + Propionate => AMP + Propanoyl-CoA + Diphosphate | cytosol | 6.2.1.17 | A17A_RS17200 or WP_000010237.1 | -
3HPPD: 3-Hydroxypropionate Dehydrogenase | 3-hydroxypropionate + NAD+ <=> H+ + 3-oxopropanoate + NADH | cytosol | 1.1.1.59 | A17A_RS11840 | -
MMSAD5: 3-Oxopropanoate:NADP+ oxidoreductase (decarboxylating, CoA-acetylating) | CoA + 3-oxopropanoate + NADP+ <=> H+ + Malonyl-CoA + NADPH | cytosol | - | WP_000799949.1 or WP_001289179.1 or A17A_RS02270 | -
AACOAT: Acetoacetyl Coenzyme A:Acetate Coa-Transferase | Acetoacetate + ATP + CoA => Acetoacetyl-CoA + AMP + Diphosphate | cytosol | 6.2.1.16 | (A17A_RS10735 or WP_001443143.1) and unknown gene | -